Cardiolipin Biosynthesis CL(14:1(9Z)/22:1(11Z)/14:1(11Z)/22:1(9Z)) (PW011368)

Organism: Saccharomyces cerevisiae S288C
Source: YMDB

Reactions of these enzymes among the pathway's metabolites:
1. PA(14:1(9Z)/22:1(11Z)) + Hydrogen Ion + Cytidine triphosphate => Pyrophosphate + CDP-DG(16:0/16:0); enzyme: Phosphatidate cytidylyltransferase (CDS1), Phosphatidate cytidylyltransferase, mitochondrial (TAM41)
2. CDP-DG(16:0/16:0) + Glycerol 3-phosphate => PGP(14:1(9Z)/22:1(11Z)) + Hydrogen Ion + Cytidine monophosphate; enzyme: CDP-diacylglycerol--glycerol-3-phosphate 3-phosphatidyltransferase (PGS1)
3. PGP(14:1(9Z)/22:1(11Z)) + Water => Phosphate + PG(14:1(9Z)/22:1(11Z)); enzyme: Phosphatidylglycerophosphatase GEP4, mitochondrial (GEP4)
4. PG(14:1(9Z)/22:1(11Z)) + CDP-DG(14:1(11Z)/22:1(9Z)) => Cytidine monophosphate + Hydrogen Ion + CL(14:1(9Z)/22:1(11Z)/14:1(11Z)/22:1(9Z)); enzyme: Cardiolipin synthase (CRD1)
5. CL(14:1(9Z)/22:1(11Z)/14:1(11Z)/22:1(9Z)) => 1-MLCL(0:0/16:0/16:0/16:0); enzyme: Cld1p (N1P9W4)
6. 2-MLCL(16:0/16:0/16:0/0:0) => CL(14:1(9Z)/22:1(11Z)/14:1(11Z)/22:1(9Z)); enzyme: Taz1p (N1NWI7)

Proteins:
Probable 1-acyl-sn-glycerol-3-phosphate acyltransferase (SLC1, YDL052C, P33333); Glycerol-3-phosphate O-acyltransferase 1 (GPT1, YBL011W, P32784); Glycerol-3-phosphate O-acyltransferase 2 (GPT2, YKR067W, P36148); Lysophospholipid acyltransferase (ALE1, YOR175C, Q08548); CDP-diacylglycerol--glycerol-3-phosphate 3-phosphatidyltransferase (PGS1, YCL004W, P25578); Phosphatidate cytidylyltransferase (CDS1, YBR029C, P38221); Cardiolipin synthase (CRD1, YDL142C, Q07560); Lipase 5 (TGL5, YOR081C, Q12043); Lipase 4 (TGL4, YKR089C, P36165); Phosphatidylglycerophosphatase GEP4, mitochondrial (GEP4, YHR100C, P38812); Taz1p (N1NWI7); Cld1p (N1P9W4); Mitochondrial distribution and morphology protein 35 (MDM35, YKL053C-A, O60200); Mitochondrial distribution and morphology protein 10 (MDM10, YAL010C, P18409); Maintenance of mitochondrial morphology protein 1 (MMM1, YLL006W, P41800); Mitochondrial distribution and morphology protein 34 (MDM34, YGL219C, P53083); Phosphatidate cytidylyltransferase, mitochondrial (TAM41, YGR046W, P53230); Protein UPS1, mitochondrial (UPS1, YLR193C, Q05776); Lysophosphatidic acid:oleoyl-CoA acyltransferase 1 (LOA1, YPR139C, Q06508); Mitochondrial distribution and morphology protein 12 (MDM12, YOL009C, Q92328)

Metabolites:
Coenzyme A; Glycerol 3-phosphate; Pyrophosphate; LPA(16:0/0:0); Cytidine triphosphate; Palmityl-CoA; Dihydroxyacetone phosphate; Cytidine monophosphate; NADPH; NADP; hexadec-2-enoyl-CoA; palmitoyl-CoA; hydron; water; phosphate; PA(16:0/16:1(9Z)); CL(14:1(9Z)/22:1(11Z)/14:1(11Z)/22:1(9Z)); 1-MLCL(0:0/16:0/16:0/16:0); 2-MLCL(16:0/16:0/16:0/0:0); CDP-DG(14:1(11Z)/22:1(9Z)); CDP-DG(16:0/16:0); PA(14:1(9Z)/22:1(11Z)); PGP(14:1(9Z)/22:1(11Z)); PG(14:1(9Z)/22:1(11Z)); Glycerone phosphate